One subsystem of KBase model GCF_000266905.1, a genome-scale metabolic model of Mycolicibacterium chubuense NBB4: 11 reactions and 10 genes.
The model file names no subsystems; reactions are grouped by the subsystem or pathway that their identifiers have in BiGG, VMH, KEGG or MetaCyc, so a group may be only a fragment of its pathway.

- CoA + apo-ACP <-> Adenosine 3-5-bisphosphate + ACP in the cytosol. CoA:apo-[acyl-carrier-protein] pantetheinephosphotransferase (EC 2.7.8.-, 2.7.8.7), encoded by MYCCH_RS17410. KEGG R01625.
- ATP + PAN <-> ADP + H+ + 4-phosphopantothenate in the cytosol. ATP:pantothenate 4'-phosphotransferase (EC 2.7.1.33), encoded by MYCCH_RS23085 or MYCCH_RS19940. KEGG R03018.
- CTP + L-Cysteine + 4-phosphopantothenate -> PPi + CMP + 2 H+ + (R)-4'-Phosphopantothenoyl-L-cysteine in the cytosol. (R)-4'-Phosphopantothenate:L-cysteine ligase (EC 6.3.2.5), encoded by MYCCH_RS11765. KEGG R04231.
- H+ + (R)-4'-Phosphopantothenoyl-L-cysteine -> CO2 + Phosphopantetheine in the cytosol. N-[(R)-4'-Phosphopantothenoyl]-L-cysteine carboxy-lyase (EC 4.1.1.36), encoded by MYCCH_RS11765. KEGG R03269.
- ATP + Phosphopantetheine <-> PPi + Dephospho-CoA in the cytosol. ATP:pantetheine-4'-phosphate adenylyltransferase (EC 2.7.7.3), encoded by MYCCH_RS09255. KEGG R03035.
- ATP + Dephospho-CoA -> ADP + CoA + H+ in the cytosol. ATP:dephospho-CoA 3'-phosphotransferase (EC 2.7.1.24), encoded by MYCCH_RS12625. KEGG R00130.
- ATP + L-Cysteine + 4-phosphopantothenate -> PPi + AMP + 2 H+ + (R)-4'-Phosphopantothenoyl-L-cysteine in the cytosol. (R)-4'-Phosphopantothenate:L-cysteine ligase (EC 6.3.2.5, 6.3.2.51), encoded by MYCCH_RS11765. KEGG R04230.
- NADP + Pantoate <-> NADPH + H+ + 2-Dehydropantoate in the cytosol. (R)-Pantoate:NADP+ 2-oxidoreductase (EC 1.1.1.169), encoded by MYCCH_RS09005 or MYCCH_RS04105. KEGG R02472.
- H2O + 3-Methyl-2-oxobutanoate + 5-10-Methylenetetrahydrofolate <-> Tetrahydrofolate + 2-Dehydropantoate in the cytosol. 5,10-Methylenetetrahydrofolate:3-methyl-2-oxobutanoate hydroxymethyltransferase (EC 2.1.2.11), encoded by MYCCH_RS15850. KEGG R01226.
- NADPH + H+ + ALCTT <-> NADP + 2,3-Dihydroxy-isovalerate in the cytosol. 2,3-Dihydroxy-3-methylbutanoate:NADP+ oxidoreductase (isomerizing) (EC 1.1.1.86), encoded by MYCCH_RS09005. KEGG R03051.
- 2,3-Dihydroxy-isovalerate -> H2O + 3-Methyl-2-oxobutanoate in the cytosol. 2,3-Dihydroxy-3-methylbutanoate hydro-lyase (EC 4.2.1.9), encoded by MYCCH_RS00755. KEGG R01209.

Subsystem: Pantothenate and CoA biosynthesis